A KEGG organism pathway
Organism: Prescottella defluvii (Prokaryotes > Bacteria > Actinomycetota > Prescottella)
Derived from the reference map by orthology, which does not show that the pathway is active here.
Only part of this genome's gene assignments is listed here. (part 4 of 4)

## Further reactions
- UMP <=> Uracil. UMP + Diphosphate <=> Uracil + 5-Phospho-alpha-D-ribose 1-diphosphate (R00966, EC 2.4.2.9). Catalysed by uracil phosphoribosyltransferase: upp (P9209_11500); pyrimidine operon attenuation protein / uracil phosphoribosyltransferase: pyrR (P9209_20375).
- 1-Phosphatidyl-D-myo-inositol <=> Inositol 1-phosphate. 1-Phosphatidyl-D-myo-inositol + H2O <=> Inositol 1-phosphate + 1,2-Diacyl-sn-glycerol (R03332, EC 3.1.4.3, 4.6.1.13). Catalysed by phospholipase C: P9209_07220, P9209_25075, P9209_29135; 1-phosphatidylinositol phosphodiesterase: P9209_17200.
- Inositol 1-phosphate <=> myo-Inositol. Inositol 1-phosphate + H2O <=> myo-Inositol + Orthophosphate (R01185, EC 3.1.3.25). Catalysed by myo-inositol-1(or 4)-monophosphatase: P9209_17490.
- 1-Phosphatidyl-D-myo-inositol <=> Phosphatidyl-myo-inositol monomannoside. GDP-D-mannose + 1-Phosphatidyl-D-myo-inositol <=> GDP + Phosphatidyl-myo-inositol monomannoside (R12038, EC 2.4.1.345). Catalysed by phosphatidyl-myo-inositol alpha-mannosyltransferase: P9209_20800.
- Menaquinone <=> Menaquinol. Menaquinone + H+ + NADH <=> Menaquinol + NAD+ (R02964, EC 1.6.5.2). Catalysed by NAD(P)H dehydrogenase (quinone): wrbA (P9209_11235); NAD(P)H dehydrogenase (quinone): P9209_08955.
- 4-Hydroxybenzoate <=> 3,4-Dihydroxybenzoate. 4-Hydroxybenzoate + Oxygen + NADPH + H+ <=> 3,4-Dihydroxybenzoate + NADP+ + H2O (R01298, EC 1.14.13.2). Catalysed by p-hydroxybenzoate 3-monooxygenase: P9209_11860.
- 2-Polyprenyl-6-methoxy-1,4-benzoquinone <=> 2-Polyprenyl-3-methyl-6-methoxy-1,4-benzoquinone. 2-Polyprenyl-6-methoxy-1,4-benzoquinone + S-Adenosyl-L-methionine <=> 2-Polyprenyl-3-methyl-6-methoxy-1,4-benzoquinone + S-Adenosyl-L-homocysteine (R08774). Catalysed by demethylmenaquinone methyltransferase / 2-methoxy-6-polyprenyl-1,4-benzoquinol methylase: P9209_09770.
- Links Ubiquinol and Ubiquinone. 2 Ubiquinol + Oxygen + 4 H+ <=> 2 Ubiquinone + 2 H2O + 4 H+ (R11325, EC 7.1.1.7). Catalysed by cytochrome bd ubiquinol oxidase subunit II: cydB (P9209_28110).
- alpha,alpha-Trehalose <=> D-Glucose. alpha,alpha-Trehalose + Orthophosphate <=> D-Glucose + beta-D-Glucose 1-phosphate (R02727, EC 2.4.1.64). Catalysed by alpha,alpha-trehalose phosphorylase: P9209_20150.
- Cellobiose <=> D-Glucose. Cellobiose + H2O <=> 2 D-Glucose (R00306, EC 3.2.1.21). Catalysed by beta-glucosidase: P9209_13985, P9209_27040.
- Cellodextrin <=> Cellobiose. Cellodextrin + (n-2) H2O <=> (n-2) D-Glucose + Cellobiose (R02887, EC 3.2.1.21). Catalysed by beta-glucosidase: P9209_13985, P9209_27040.
- beta-D-Glucoside <=> D-Glucose. beta-D-Glucoside + H2O <=> D-Glucose + ROH (R03527, EC 3.2.1.21). Catalysed by beta-glucosidase: P9209_13985, P9209_27040.
- D-Glucuronolactone <=> D-Glucarate. D-Glucuronolactone + NAD+ + 2 H2O <=> D-Glucarate + NADH + H+ (R02957, EC 1.2.1.3). Catalysed by aldehyde dehydrogenase (NAD+): P9209_10875, P9209_12470, P9209_25170.
- L-Arabinonate <=> 2-Dehydro-3-deoxy-L-arabinonate. L-Arabinonate <=> 2-Dehydro-3-deoxy-L-arabinonate + H2O (R02522, EC 4.2.1.25). Catalysed by L-arabonate dehydrase: P9209_17280.
- Indole-3-acetaldehyde <=> Indole-3-acetate. Indole-3-acetaldehyde + NAD+ + H2O <=> Indole-3-acetate + NADH + H+ (R02678, EC 1.2.1.3). Catalysed by aldehyde dehydrogenase (NAD+): P9209_10875, P9209_12470, P9209_25170.
- (Indol-3-yl)acetamide <=> Indole-3-acetate. (Indol-3-yl)acetamide + H2O <=> Indole-3-acetate + Ammonia (R03096, EC 3.5.1.4). Catalysed by amidase: P9209_01875, P9209_06200, P9209_14600.
- 3-Indoleacetonitrile <=> Indole-3-acetate. 3-Indoleacetonitrile + 2 H2O <=> Indole-3-acetate + Ammonia (R03093, EC 3.5.5.1). Catalysed by nitrilase: P9209_07690.
- Phenylacetyl-CoA <=> Phenylacetic acid. Phenylacetyl-CoA + H2O <=> Phenylacetic acid + CoA (R09840, EC 3.1.2.-). Catalysed by acyl-CoA thioesterase: paaI (P9209_07325).
- 3,4-Dihydroxyphenylacetaldehyde <=> 3,4-Dihydroxyphenylacetate. 3,4-Dihydroxyphenylacetaldehyde + NAD+ + H2O <=> 3,4-Dihydroxyphenylacetate + NADH + H+ (R03300, EC 1.2.1.39). Catalysed by phenylacetaldehyde dehydrogenase: P9209_10315.
- Formylanthranilate <=> Anthranilate. Formylanthranilate + H2O <=> Formate + Anthranilate (R00988, EC 3.5.1.9). Catalysed by arylformamidase: P9209_00320.
- 3-Hydroxyanthranilate <=> Cinnavalininate. 2 3-Hydroxyanthranilate + 4 Oxygen <=> Cinnavalininate + 2 Superoxide + 2 Hydrogen peroxide + 2 H+ (R02670, EC 1.11.1.6). Catalysed by catalase: P9209_00505.
- Nicotinate D-ribonucleotide <=> Nicotinate D-ribonucleoside. Nicotinate D-ribonucleotide + H2O <=> Nicotinate D-ribonucleoside + Orthophosphate (R03346, EC 3.1.3.5). Catalysed by 5'-nucleotidase: P9209_08595.
- Nicotinate D-ribonucleoside <=> Nicotinate. Nicotinate D-ribonucleoside + Orthophosphate <=> Nicotinate + alpha-D-Ribose 1-phosphate + H+ (R02295, EC 2.4.2.1). Catalysed by purine-nucleoside phosphorylase: P9209_11510.
- NAD+ <=> Nicotinamide. NAD+ + Histone N6-acetyl-L-lysine + H2O <=> Nicotinamide + Histone-L-lysine + O-Acetyl-ADP-ribose + H+ (R10633, EC 2.3.1.286). Catalysed by NAD-dependent protein deacetylase/lipoamidase: P9209_24035.
- NAD+ <=> Nicotinamide. NAD+ + Protein N6-acetyl-L-lysine + H2O <=> Nicotinamide + Protein lysine + O-Acetyl-ADP-ribose + H+ (R10634, EC 2.3.1.286). Catalysed by NAD-dependent protein deacetylase/lipoamidase: P9209_24035.
- NAD+ <=> NADP+. NADPH + NAD+ + H+ <=> NADP+ + NADH + H+ (R13176, EC 7.1.1.1). Catalysed by proton-translocating NAD(P)+ transhydrogenase subunit alpha: P9209_23295, P9209_23300.
- dGDP <=> dGTP. dGTP + Pyruvate <=> dGDP + Phosphoenolpyruvate (R01858, EC 2.7.1.40). Catalysed by pyruvate kinase: pyk.
- dGDP <=> dGMP. ATP + dGMP <=> ADP + dGDP (R02090, EC 2.7.4.8). Catalysed by guanylate kinase: gmk.
- 1,4-beta-D-Mannan <=> D-Mannose. 1,4-beta-D-Mannan + (n-1) H2O <=> n D-Mannose (R01332, EC 3.2.1.78). Catalysed by mannan endo-1,4-beta-mannosidase: P9209_03910.
- L-Alanine <=> D-Alanine (R00401, EC 5.1.1.1). Catalysed by alanine racemase: alr (P9209_15975).
- Formyl-CoA <=> Oxalyl-CoA. Oxalyl-CoA <=> Formyl-CoA + CO2 (R01908, EC 4.1.1.8). Catalysed by oxalyl-CoA decarboxylase: oxc (P9209_25200).
- 4-Guanidinobutanamide <=> 4-Guanidinobutanoate. 4-Guanidinobutanamide + H2O <=> 4-Guanidinobutanoate + Ammonia (R03180, EC 3.5.1.4). Catalysed by amidase: P9209_01875, P9209_06200, P9209_14600.
- Indole <=> L-Tryptophan. L-Serine + Indole <=> L-Tryptophan + H2O (R00674, EC 4.2.1.20). Catalysed by tryptophan synthase alpha chain: trpA; tryptophan synthase beta chain: trpB.
- Pyridoxal phosphate <=> Pyridoxamine phosphate. Pyridoxamine phosphate + H2O + Oxygen <=> Pyridoxal phosphate + Ammonia + Hydrogen peroxide (R00277, EC 1.4.3.5). Catalysed by pyridoxamine 5'-phosphate oxidase: P9209_25940.
- O-Phospho-L-serine <=> L-Cysteine. O-Phospho-L-serine + Hydrogen sulfide <=> L-Cysteine + Orthophosphate (R07274, EC 2.5.1.47). Catalysed by cysteine synthase: cysK.
- Thiamine <=> 5-(2-Hydroxyethyl)-4-methylthiazole + 4-Amino-5-hydroxymethyl-2-methylpyrimidine. Thiamine + H2O <=> 4-Amino-5-hydroxymethyl-2-methylpyrimidine + 5-(2-Hydroxyethyl)-4-methylthiazole + H+ (R02133, EC 3.5.99.2). Catalysed by thiaminase (transcriptional activator TenA): P9209_23960.
- 4-Amino-5-aminomethyl-2-methylpyrimidine <=> 4-Amino-5-hydroxymethyl-2-methylpyrimidine. 4-Amino-5-aminomethyl-2-methylpyrimidine + H2O <=> 4-Amino-5-hydroxymethyl-2-methylpyrimidine + Ammonia (R09993, EC 3.5.99.2). Catalysed by thiaminase (transcriptional activator TenA): P9209_23960.
- Androstenedione <=> Androsta-1,4-diene-3,17-dione. Androstenedione + Acceptor <=> Androsta-1,4-diene-3,17-dione + Reduced acceptor (R09884, EC 1.3.99.4). Catalysed by 3-oxosteroid 1-dehydrogenase: kstD (P9209_29100).
- Androsta-1,4-diene-3,17-dione <=> 9alpha-Hydroxyandrosta-1,4-diene-3,17-dione. Androsta-1,4-diene-3,17-dione + 2 Reduced ferredoxin + 2 H+ + Oxygen <=> 9alpha-Hydroxyandrosta-1,4-diene-3,17-dione + 2 Oxidized ferredoxin + H2O (R09860, EC 1.14.15.30). Catalysed by 3-ketosteroid 9alpha-monooxygenase subunit A: P9209_04770, P9209_27805, P9209_29080; 3-ketosteroid 9alpha-monooxygenase subunit B: P9209_10125.
- 3-Hydroxy-9,10-secoandrosta-1,3,5(10)-triene-9,17-dione <=> 3,4-Dihydroxy-9,10-secoandrosta-1,3,5(10)-triene-9,17-dione. 3-Hydroxy-9,10-secoandrosta-1,3,5(10)-triene-9,17-dione + Reduced FMN + Oxygen <=> 3,4-Dihydroxy-9,10-secoandrosta-1,3,5(10)-triene-9,17-dione + FMN + H2O (R09819, EC 1.14.14.12). Catalysed by 3-hydroxy-9,10-secoandrosta-1,3,5(10)-triene-9,17-dione monooxygenase: P9209_27875, P9209_29075.
- 3,4-Dihydroxy-9,10-secoandrosta-1,3,5(10)-triene-9,17-dione <=> 3-Hydroxy-5,9,17-trioxo-4,5:9,10-disecoandrosta-1(10),2-dien-4-oate. 3,4-Dihydroxy-9,10-secoandrosta-1,3,5(10)-triene-9,17-dione + Oxygen <=> 3-Hydroxy-5,9,17-trioxo-4,5:9,10-disecoandrosta-1(10),2-dien-4-oate (R04597, EC 1.13.11.25). Catalysed by 3,4-dihydroxy-9,10-secoandrosta-1,3,5(10)-triene-9,17-dione 4,5-dioxygenase: bphC (P9209_05565), P9209_29065.
- 3-Hydroxy-5,9,17-trioxo-4,5:9,10-disecoandrosta-1(10),2-dien-4-oate <=> 3-[(3aS,4S,7aS)-7a-Methyl-1,5-dioxo-octahydro-1H-inden-4-yl]propanoate. 3-Hydroxy-5,9,17-trioxo-4,5:9,10-disecoandrosta-1(10),2-dien-4-oate + H2O <=> 3-[(3aS,4S,7aS)-7a-Methyl-1,5-dioxo-octahydro-1H-inden-4-yl]propanoate + (2Z,4Z)-2-Hydroxyhexa-2,4-dienoate (R09883, EC 3.7.1.17). Catalysed by 4,5:9,10-diseco-3-hydroxy-5,9,17-trioxoandrosta-1(10),2-diene-4-oate hydrolase: P9209_02565, P9209_05880, P9209_29070.
- 3-[(3aS,4S,7aS)-7a-Methyl-1,5-dioxo-octahydro-1H-inden-4-yl]propanoate <=> 3-[(3aS,4S,7aS)-7a-Methyl-1,5-dioxo-octahydro-1H-inden-4-yl]propanoyl-CoA. ATP + 3-[(3aS,4S,7aS)-7a-Methyl-1,5-dioxo-octahydro-1H-inden-4-yl]propanoate + CoA <=> AMP + Diphosphate + 3-[(3aS,4S,7aS)-7a-Methyl-1,5-dioxo-octahydro-1H-inden-4-yl]propanoyl-CoA (R10769, EC 6.2.1.41). Catalysed by HIP---CoA ligase: P9209_28960.
- Androstenedione <=> 5alpha-Androstane-3,17-dione. 5alpha-Androstane-3,17-dione + NADP+ <=> Androstenedione + NADPH + H+ (R10242, EC 1.3.1.22). Catalysed by 3-oxo-5-alpha-steroid 4-dehydrogenase 1: P9209_28360.
- Thymidine <=> dTMP. dTMP + H2O <=> Thymidine + Orthophosphate (R01569, EC 3.1.3.5). Catalysed by 5'-nucleotidase: P9209_08595.
- 7,8-Diaminononanoate <=> 8-Amino-7-(carboxyamino)nonanoate. 7,8-Diaminononanoate + CO2 <=> 8-Amino-7-(carboxyamino)nonanoate (R12933, EC 6.3.3.3). Catalysed by dethiobiotin synthetase: bioD.
- 3-Oxopimeloyl-CoA <=> Glutaryl-CoA. 3-Oxopimeloyl-CoA + CoA <=> Glutaryl-CoA + Acetyl-CoA (R05586, EC 2.3.1.16). Catalysed by acetyl-CoA acyltransferase: P9209_28205.
- Urea <=> HCO3-. Urea + 2 H2O <=> HCO3- + 2 Ammonia (R13420, EC 3.5.1.5). Catalysed by urease subunit gamma: P9209_01665.
- HCO3- <=> CO2. HCO3- + H+ <=> CO2 + H2O (R10092, EC 4.2.1.1). Catalysed by carbonic anhydrase: P9209_07015, P9209_29275, P9209_29495.
- ADP-glucose <=> alpha-Maltose 1-phosphate. ADP-glucose + D-Glucose 1-phosphate <=> ADP + alpha-Maltose 1-phosphate (R11530, EC 2.4.1.342). Catalysed by alpha-maltose-1-phosphate synthase: glgA (P9209_24750).
- 4a-Hydroxytetrahydrobiopterin <=> Dihydrobiopterin. 4a-Hydroxytetrahydrobiopterin <=> Dihydrobiopterin + H2O (R04734, EC 4.2.1.96). Catalysed by 4a-hydroxytetrahydrobiopterin dehydratase: P9209_24985.
- Naringenin <=> Naringenin 7-O-beta-D-glucoside. Naringenin 7-O-beta-D-glucoside + H2O <=> Naringenin + beta-D-Glucose (R13081, EC 3.2.1.21). Catalysed by beta-glucosidase: P9209_13985, P9209_27040.
- (S)-4-Hydroxymandelonitrile <=> Dhurrin. Dhurrin + H2O <=> (S)-4-Hydroxymandelonitrile + beta-D-Glucose (R10035, EC 3.2.1.21). Catalysed by beta-glucosidase: P9209_13985, P9209_27040.
- Reduced FMN <=> FMN. Reduced FMN + NADP+ <=> FMN + NADPH + H+ (R05706, EC 1.5.1.38). Catalysed by FMN reductase: P9209_00925, P9209_25725.
- Reduced FMN <=> Dimethylbenzimidazole. Reduced FMN + Oxygen <=> Dimethylbenzimidazole + D-Erythrose 4-phosphate + H2O (R09083, EC 1.13.11.79). Catalysed by 5,6-dimethylbenzimidazole synthase: bluB (P9209_12715).
- Formaldehyde <=> Formate. 2 Formaldehyde + H2O <=> Formate + Methanol (R00614, EC 1.2.98.1). Catalysed by formaldehyde dismutase / methanol dehydrogenase: mdo (P9209_16105).
- S-(Hydroxymethyl)glutathione <=> S-Formylglutathione. S-(Hydroxymethyl)glutathione + NAD+ <=> S-Formylglutathione + NADH + H+ (R06983, EC 1.1.1.284). Catalysed by S-(hydroxymethyl)glutathione dehydrogenase / alcohol dehydrogenase: P9209_07170, P9209_14715.
- Trimethylamine <=> Trimethylamine N-oxide. Trimethylamine + NADPH + H+ + Oxygen <=> Trimethylamine N-oxide + NADP+ + H2O (R05623, EC 1.14.13.148). Catalysed by trimethylamine monooxygenase: P9209_11170.
- Molybdoenzyme molybdenum cofactor <=> Cytidylyl molybdenum cofactor. Molybdoenzyme molybdenum cofactor + CTP <=> Cytidylyl molybdenum cofactor + Diphosphate (R11582, EC 2.7.7.76). Catalysed by molybdenum cofactor cytidylyltransferase: P9209_13845.
- Propanoate <=> Propanoyl phosphate. ATP + Propanoate <=> ADP + Propanoyl phosphate (R01353, EC 2.7.2.1). Catalysed by acetate kinase: P9209_08635.
- D-Tagatose 6-phosphate <=> D-Tagatose 1,6-bisphosphate. D-Tagatose 6-phosphate + ATP <=> D-Tagatose 1,6-bisphosphate + ADP (R03236, EC 2.7.1.11). Catalysed by ATP-dependent phosphofructokinase / diphosphate-dependent phosphofructokinase: P9209_13030.
- myo-Inositol 4-phosphate <=> myo-Inositol. myo-Inositol 4-phosphate + H2O <=> myo-Inositol + Orthophosphate (R01186, EC 3.1.3.25). Catalysed by myo-inositol-1(or 4)-monophosphatase: P9209_17490.
- Glycerone <=> Glycerone phosphate. Phosphoenolpyruvate + Glycerone <=> Pyruvate + Glycerone phosphate (R01012, EC 2.7.1.121). Catalysed by phosphoenolpyruvate---glycerone phosphotransferase subunit DhaK: P9209_17255; phosphoenolpyruvate---glycerone phosphotransferase subunit DhaL: P9209_17260.
- 4-Aminobutyraldehyde <=> 4-Aminobutanoate. 4-Aminobutyraldehyde + NADP+ + H2O <=> 4-Aminobutanoate + NADPH + H+ (R01986, EC 1.2.1.3). Catalysed by aldehyde dehydrogenase (NAD+): P9209_10875, P9209_12470, P9209_25170.
- 4-Aminobutyraldehyde <=> 4-Aminobutanoate. 4-Aminobutyraldehyde + NAD+ + H2O <=> 4-Aminobutanoate + NADH + H+ (R02549, EC 1.2.1.3). Catalysed by aldehyde dehydrogenase (NAD+): P9209_10875, P9209_12470, P9209_25170.
- Putrescine <=> 4-Aminobutyraldehyde. Putrescine + 2-Oxoglutarate <=> 4-Aminobutyraldehyde + L-Glutamate (R01155, EC 2.6.1.82). Catalysed by putrescine aminotransferase: P9209_26590.
- 5-Hydroxy-N-formylkynurenine <=> 5-Hydroxykynurenine. 5-Hydroxy-N-formylkynurenine + H2O <=> 5-Hydroxykynurenine + Formate (R04911, EC 3.5.1.9). Catalysed by arylformamidase: P9209_00320.
- 3,4-Dihydroxymandelaldehyde <=> 3,4-Dihydroxyphenylethyleneglycol. 3,4-Dihydroxyphenylethyleneglycol + NAD+ <=> 3,4-Dihydroxymandelaldehyde + NADH + H+ (R04880, EC 1.1.1.1). Catalysed by alcohol dehydrogenase: P9209_05610; S-(hydroxymethyl)glutathione dehydrogenase / alcohol dehydrogenase: P9209_07170, P9209_14715.
- 3'-Phosphoadenylyl sulfate <=> Adenylyl sulfate. 3'-Phosphoadenylyl sulfate + H2O <=> Adenylyl sulfate + Orthophosphate (R00508, EC 3.1.3.7). Catalysed by 3'(2'), 5'-bisphosphate nucleotidase: P9209_02080, P9209_23000; bifunctional oligoribonuclease and PAP phosphatase NrnA: P9209_21775.
- UDP-L-arabinose <=> UDP-L-arabinofuranose (R09009, EC 5.4.99.9). Catalysed by UDP-galactopyranose mutase: glf.
- sn-Glycerol 3-phosphate <=> Glycerol. sn-Glycerol 3-phosphate + H2O <=> Glycerol + Orthophosphate (R00841, EC 3.1.3.21). Catalysed by glycerol-1-phosphatase: P9209_17925.
- sn-Glycerol 3-phosphate <=> Glycerone phosphate. sn-Glycerol 3-phosphate + NAD+ <=> Glycerone phosphate + NADH + H+ (R00842, EC 1.1.1.94). Catalysed by glycerol-3-phosphate dehydrogenase (NAD(P)+): P9209_04935.
- sn-Glycerol 3-phosphate <=> Glycerone phosphate. sn-Glycerol 3-phosphate + NADP+ <=> Glycerone phosphate + NADPH + H+ (R00844, EC 1.1.1.94). Catalysed by glycerol-3-phosphate dehydrogenase (NAD(P)+): P9209_04935.
- sn-Glycerol 3-phosphate <=> Glycerol. ATP + Glycerol <=> ADP + sn-Glycerol 3-phosphate (R00847, EC 2.7.1.30). Catalysed by glycerol kinase: glpK (P9209_11555).
- sn-Glycerol 3-phosphate <=> Glycerone phosphate. sn-Glycerol 3-phosphate + FAD <=> Glycerone phosphate + FADH2 (R00848, EC 1.1.5.3). Catalysed by glycerol-3-phosphate dehydrogenase: P9209_11560.
- D-Glucose 6-phosphate <=> D-Glucose. ATP + D-Glucose <=> ADP + D-Glucose 6-phosphate (R00299, EC 2.7.1.2). Catalysed by glucokinase: P9209_07460, P9209_15230.
- D-Glucose 6-phosphate <=> 1D-myo-Inositol 3-phosphate (R07324, EC 5.5.1.4). Catalysed by myo-inositol-1-phosphate synthase: P9209_04060.
- Cys-Gly <=> Glycine + L-Cysteine. Cys-Gly + H2O <=> L-Cysteine + Glycine (R00899, EC 3.4.11.1). Catalysed by leucyl aminopeptidase: P9209_15045.
- R-S-Cysteinylglycine <=> S-Substituted L-cysteine. R-S-Cysteinylglycine + H2O <=> S-Substituted L-cysteine + Glycine (R04951, EC 3.4.11.1). Catalysed by leucyl aminopeptidase: P9209_15045.
- Glutathione disulfide <=> Glutathione. Hydrogen peroxide + 2 Glutathione <=> Glutathione disulfide + 2 H2O (R00274, EC 1.11.1.9). Catalysed by glutathione peroxidase: P9209_13440, P9209_28290.
- L-Fuculose 1-phosphate <=> Glycerone phosphate. L-Fuculose 1-phosphate <=> Glycerone phosphate + (S)-Lactaldehyde (R02262, EC 4.1.2.17). Catalysed by L-fuculose-phosphate aldolase: P9209_04595.
- Peptide <=> L-Proline. Peptide + H2O <=> L-Proline + Peptide (R00135, EC 3.4.11.5). Catalysed by proline iminopeptidase: pip (P9209_14910).
- L-Asparagine <=> L-Aspartate. L-Asparagine + H2O <=> L-Aspartate + Ammonia (R00485, EC 3.5.1.1). Catalysed by L-asparaginase: P9209_00785.
- Formamide <=> Ammonia. Formamide + H2O <=> Formate + Ammonia (R00524, EC 3.5.1.49). Catalysed by formamidase: P9209_23335.
- Nitrile <=> Ammonia. Nitrile + 2 H2O <=> Carboxylate + Ammonia (R00540, EC 3.5.5.1). Catalysed by nitrilase: P9209_07690.
- ITP <=> IMP. ITP + H2O <=> IMP + Diphosphate (R00720, EC 3.6.1.66). Catalysed by XTP/dITP diphosphohydrolase: rdgB.
- Ethanol <=> Acetaldehyde. Ethanol + NADP+ <=> Acetaldehyde + NADPH + H+ (R00746, EC 1.1.1.2). Catalysed by alcohol dehydrogenase (NADP+): P9209_09070.
- Ethanol <=> Acetaldehyde. Ethanol + NAD+ <=> Acetaldehyde + NADH + H+ (R00754, EC 1.1.1.1). Catalysed by alcohol dehydrogenase: P9209_05610; S-(hydroxymethyl)glutathione dehydrogenase / alcohol dehydrogenase: P9209_07170, P9209_14715.
- Dolichyl phosphate D-mannose <=> GDP-mannose + Dolichyl phosphate. GDP-mannose + Dolichyl phosphate <=> GDP + Dolichyl phosphate D-mannose (R01009, EC 2.4.1.83). Catalysed by dolichol-phosphate mannosyltransferase: P9209_04610.
- Butanal <=> Butanoyl-CoA. Butanal + CoA + NAD+ <=> Butanoyl-CoA + NADH + H+ (R01172, EC 1.2.1.10). Catalysed by acetaldehyde dehydrogenase: P9209_29095.
- Cob(I)alamin <=> Cobamide coenzyme. ATP + Cob(I)alamin <=> Triphosphate + Cobamide coenzyme (R01492, EC 2.5.1.17). Catalysed by cob(I)alamin adenosyltransferase: P9209_22845; cob(I)alamin adenosyltransferase: cobO.
- Deoxycytidine <=> dCMP. dCMP + H2O <=> Deoxycytidine + Orthophosphate (R01664, EC 3.1.3.5). Catalysed by 5'-nucleotidase: P9209_08595.
- Pyridoxal <=> Pyridoxamine. Pyridoxamine + H2O + Oxygen <=> Pyridoxal + Ammonia + Hydrogen peroxide (R01710, EC 1.4.3.5). Catalysed by pyridoxamine 5'-phosphate oxidase: P9209_25940.
- Pyridoxal <=> Pyridoxine. Pyridoxine + Oxygen <=> Pyridoxal + Hydrogen peroxide (R01711, EC 1.4.3.5). Catalysed by pyridoxamine 5'-phosphate oxidase: P9209_25940.
- (R)-S-Lactoylglutathione <=> (R)-Lactate. (R)-S-Lactoylglutathione + H2O <=> Glutathione + (R)-Lactate (R01736, EC 3.1.2.6). Catalysed by hydroxyacylglutathione hydrolase: P9209_20695.
- Imidazole-4-acetaldehyde <=> Imidazole-4-acetate. Imidazole-4-acetaldehyde + NAD+ + H2O <=> Imidazole-4-acetate + NADH + H+ (R04065, EC 1.2.1.3). Catalysed by aldehyde dehydrogenase (NAD+): P9209_10875, P9209_12470, P9209_25170.
- 5alpha-Pregnane-3,20-dione <=> Progesterone. 5alpha-Pregnane-3,20-dione + NADP+ <=> Progesterone + NADPH + H+ (R02208, EC 1.3.1.22). Catalysed by 3-oxo-5-alpha-steroid 4-dehydrogenase 1: P9209_28360.
- Nicotinamide-beta-riboside <=> Nicotinamide. Nicotinamide-beta-riboside + Orthophosphate <=> Nicotinamide + alpha-D-Ribose 1-phosphate (R02294, EC 2.4.2.1). Catalysed by purine-nucleoside phosphorylase: P9209_11510.
- Nicotinamide-beta-riboside <=> Nicotinamide D-ribonucleotide. Nicotinamide D-ribonucleotide + H2O <=> Nicotinamide-beta-riboside + Orthophosphate (R02323, EC 3.1.3.5). Catalysed by 5'-nucleotidase: P9209_08595.
- Nicotinamide D-ribonucleotide <=> NAD+. ATP + Nicotinamide D-ribonucleotide <=> Diphosphate + NAD+ (R00137, EC 2.7.7.1). Catalysed by HTH-type transcriptional regulator, transcriptional repressor of NAD biosynthesis genes: P9209_23455.
- Nicotinamide-beta-riboside <=> Nicotinamide D-ribonucleotide. ATP + Nicotinamide-beta-riboside <=> ADP + Nicotinamide D-ribonucleotide (R02324, EC 2.7.1.22). Catalysed by HTH-type transcriptional regulator, transcriptional repressor of NAD biosynthesis genes: P9209_23455.
- Deoxyuridine <=> dUMP. dUMP + H2O <=> Deoxyuridine + Orthophosphate (R02102, EC 3.1.3.5). Catalysed by 5'-nucleotidase: P9209_08595.
- Deoxyuridine <=> Uracil. Deoxyuridine + Orthophosphate <=> Uracil + 2-Deoxy-D-ribose 1-phosphate (R02484, EC 2.4.2.1). Catalysed by purine-nucleoside phosphorylase: P9209_11510.
- 2-Deoxy-D-ribose 5-phosphate <=> D-Glyceraldehyde 3-phosphate. 2-Deoxy-D-ribose 5-phosphate <=> D-Glyceraldehyde 3-phosphate + Acetaldehyde (R01066, EC 4.1.2.4). Catalysed by deoxyribose-phosphate aldolase: deoC (P9209_09170).
- 3-Oxoacyl-[acyl-carrier protein] <=> (3R)-3-Hydroxyacyl-[acyl-carrier protein]. (3R)-3-Hydroxyacyl-[acyl-carrier protein] + NADP+ <=> 3-Oxoacyl-[acyl-carrier protein] + NADPH + H+ (R02767, EC 1.1.1.100). Catalysed by 3-oxoacyl-[acyl-carrier protein] reductase: P9209_01025, P9209_01150, fabG, P9209_07760, P9209_23065, P9209_28950.
- Undecaprenyl-diphospho-N-acetylmuramoyl-(N-acetylglucosamine)-L-alanyl-gamma-D-glutamyl-L-lysyl-D-alanyl-D-alanine <=> Undecaprenyl-diphospho-N-acetylmuramoyl-(N-acetylglucosamine)-L-alanyl-D-isoglutaminyl-L-lysyl-D-alanyl-D-alanine. ATP + Undecaprenyl-diphospho-N-acetylmuramoyl-(N-acetylglucosamine)-L-alanyl-gamma-D-glutamyl-L-lysyl-D-alanyl-D-alanine + Ammonia <=> ADP + Orthophosphate + Undecaprenyl-diphospho-N-acetylmuramoyl-(N-acetylglucosamine)-L-alanyl-D-isoglutaminyl-L-lysyl-D-alanyl-D-alanine (R05030, EC 6.3.5.13). Catalysed by lipid II isoglutaminyl synthase (glutamine-hydrolysing): P9209_00775; lipid II isoglutaminyl synthase (glutamine-hydrolysing): P9209_00770.
- XTP <=> Xanthosine 5'-phosphate. XTP + H2O <=> Xanthosine 5'-phosphate + Diphosphate (R02720, EC 3.6.1.66). Catalysed by XTP/dITP diphosphohydrolase: rdgB.
- Pantetheine <=> Pantetheine 4'-phosphate. ATP + Pantetheine <=> ADP + Pantetheine 4'-phosphate (R02971, EC 2.7.1.33). Catalysed by type III pantothenate kinase: P9209_29695.
- 4-Trimethylammoniobutanal <=> 4-Trimethylammoniobutanoate. 4-Trimethylammoniobutanal + NAD+ + H2O <=> 4-Trimethylammoniobutanoate + NADH + H+ (R03283, EC 1.2.1.3). Catalysed by aldehyde dehydrogenase (NAD+): P9209_10875, P9209_12470, P9209_25170.
- 3-Hydroxyphenylacetate <=> 3,4-Dihydroxyphenylacetate. 3-Hydroxyphenylacetate + Oxygen + NADH + H+ <=> 3,4-Dihydroxyphenylacetate + NAD+ + H2O (R03299, EC 1.14.14.9). Catalysed by 4-hydroxyphenylacetate 3-monooxygenase: P9209_24920.
- 3-Carboxy-cis,cis-muconate <=> 3,4-Dihydroxybenzoate. 3,4-Dihydroxybenzoate + Oxygen <=> 3-Carboxy-cis,cis-muconate (R01631, EC 1.13.11.3). Catalysed by protocatechuate 3,4-dioxygenase, alpha subunit: pcaG (P9209_01770), pcaG (P9209_11890); protocatechuate 3,4-dioxygenase, beta subunit: pcaH (P9209_01775), pcaH (P9209_11895).
- 3-(2,3-Dihydroxyphenyl)propanoate <=> 2-Hydroxy-6-oxonona-2,4-diene-1,9-dioate. 3-(2,3-Dihydroxyphenyl)propanoate + Oxygen <=> 2-Hydroxy-6-oxonona-2,4-diene-1,9-dioate (R04376, EC 1.13.11.16). Catalysed by 2,3-dihydroxyphenylpropionate 1,2-dioxygenase: P9209_05905, P9209_10945.
- 2-Carboxy-2,5-dihydro-5-oxofuran-2-acetate <=> 2-Oxo-2,3-dihydrofuran-5-acetate. 2-Carboxy-2,5-dihydro-5-oxofuran-2-acetate <=> 2-Oxo-2,3-dihydrofuran-5-acetate + CO2 (R03470, EC 4.1.1.44). Catalysed by 4-carboxymuconolactone decarboxylase: P9209_25185, P9209_25555; 3-oxoadipate enol-lactonase / 4-carboxymuconolactone decarboxylase: pcaD.
- Cyanate <=> Carbamate. Cyanate + H+ + HCO3- <=> CO2 + Carbamate (R03546, EC 4.2.1.104). Catalysed by cyanate lyase: cynS (P9209_29270).
- D-Allose 6-phosphate <=> D-Allulose 6-phosphate (R09030, EC 5.3.1.6). Catalysed by ribose 5-phosphate isomerase B: P9209_14045.
- Phylloquinone <=> Phylloquinol. Phylloquinone + NADH + H+ <=> Phylloquinol + NAD+ (R03816, EC 1.6.5.2). Catalysed by NAD(P)H dehydrogenase (quinone): wrbA; NAD(P)H dehydrogenase (quinone): P9209_08955.
- Glutaminyl-tRNA <=> L-Glutamyl-tRNA(Gln). Glutaminyl-tRNA + L-Glutamate + Orthophosphate + ADP <=> L-Glutamyl-tRNA(Gln) + L-Glutamine + ATP + H2O (R03905, EC 6.3.5.7). Catalysed by aspartyl-tRNA(Asn)/glutamyl-tRNA(Gln) amidotransferase subunit A: P9209_01220; aspartyl-tRNA(Asn)/glutamyl-tRNA(Gln) amidotransferase subunit B: gatB (P9209_13035); aspartyl-tRNA(Asn)/glutamyl-tRNA(Gln) amidotransferase subunit C: gatC (P9209_12975).
- 3-Hydroxyisovaleryl-CoA <=> 3-Methylcrotonyl-CoA. 3-Hydroxyisovaleryl-CoA <=> 3-Methylcrotonyl-CoA + H2O (R04137, EC 4.2.1.17). Catalysed by enoyl-CoA hydratase: P9209_23090, P9209_24820.
- (2S,3S)-3-Hydroxy-2-methylbutanoyl-CoA <=> 2-Methylbut-2-enoyl-CoA. (2S,3S)-3-Hydroxy-2-methylbutanoyl-CoA <=> 2-Methylbut-2-enoyl-CoA + H2O (R04204, EC 4.2.1.17). Catalysed by enoyl-CoA hydratase: P9209_23090, P9209_24820.
- 2-Methylbut-2-enoyl-CoA <=> (S)-2-Methylbutanoyl-CoA. (S)-2-Methylbutanoyl-CoA + Acceptor <=> 2-Methylbut-2-enoyl-CoA + Reduced acceptor (R03172, EC 1.3.8.5, 1.3.8.7). Catalysed by acyl-CoA dehydrogenase: P9209_03000, P9209_10005, P9209_12425, P9209_22035; short-chain 2-methylacyl-CoA dehydrogenase: P9209_10360.
- O-1-Alk-1-enyl-2-acyl-sn-glycero-3-phosphoethanolamine <=> 1-Alkenyl-2-acylglycerol. O-1-Alk-1-enyl-2-acyl-sn-glycero-3-phosphoethanolamine + H2O <=> 1-Alkenyl-2-acylglycerol + Ethanolamine phosphate (R07381, EC 3.1.4.3). Catalysed by phospholipase C: P9209_07220, P9209_25075, P9209_29135.
- 3-(3-Hydroxyphenyl)propanoic acid <=> 3-(2,3-Dihydroxyphenyl)propanoate. 3-(3-Hydroxyphenyl)propanoic acid + Oxygen + NADH + H+ <=> 3-(2,3-Dihydroxyphenyl)propanoate + H2O + NAD+ (R06786, EC 1.14.13.127). Catalysed by 3-(3-hydroxy-phenyl)propionate hydroxylase: P9209_04565, P9209_05170.
- Phenylpropanoate <=> cis-3-(Carboxy-ethyl)-3,5-cyclo-hexadiene-1,2-diol. Phenylpropanoate + Oxygen + NADH + H+ <=> cis-3-(Carboxy-ethyl)-3,5-cyclo-hexadiene-1,2-diol + NAD+ (R06782, EC 1.14.12.19). Catalysed by 3-phenylpropionate/trans-cinnamate dioxygenase ferredoxin reductase component: P9209_07140, P9209_10885; 3-phenylpropionate/trans-cinnamate dioxygenase subunit alpha: P9209_11035; 3-phenylpropionate/trans-cinnamate dioxygenase ferredoxin component: P9209_11025.
- 5-Hydroxyindoleacetaldehyde <=> 5-Hydroxyindoleacetate. 5-Hydroxyindoleacetaldehyde + NAD+ + H2O <=> 5-Hydroxyindoleacetate + H+ + NADH (R04903, EC 1.2.1.3). Catalysed by aldehyde dehydrogenase (NAD+): P9209_10875, P9209_12470, P9209_25170.
- Selenohomocysteine <=> L-Selenomethionine. Selenohomocysteine + 5-Methyltetrahydropteroyltri-L-glutamate <=> L-Selenomethionine + Tetrahydropteroyltri-L-glutamate (R09365, EC 2.1.1.14). Catalysed by 5-methyltetrahydropteroyltriglutamate--homocysteine methyltransferase: metE.
- trans-3-Chloroacrylic acid <=> trans-3-Chloroallyl aldehyde. trans-3-Chloroallyl aldehyde + H2O <=> trans-3-Chloroacrylic acid + 2 H+ (R05237, EC 1.2.1.3). Catalysed by aldehyde dehydrogenase (NAD+): P9209_10875, P9209_12470, P9209_25170.
- trans-3-Chloroallyl aldehyde <=> trans-3-Chloro-2-propene-1-ol. trans-3-Chloro-2-propene-1-ol + NAD+ <=> trans-3-Chloroallyl aldehyde + NADH + H+ (R05233, EC 1.1.1.1). Catalysed by alcohol dehydrogenase: P9209_05610; S-(hydroxymethyl)glutathione dehydrogenase / alcohol dehydrogenase: P9209_07170, P9209_14715.
- cis-3-Chloroacrylic acid <=> cis-3-Chloroallyl aldehyde. cis-3-Chloroallyl aldehyde + H2O <=> cis-3-Chloroacrylic acid + 2 H+ (R05238, EC 1.2.1.3). Catalysed by aldehyde dehydrogenase (NAD+): P9209_10875, P9209_12470, P9209_25170.
- cis-3-Chloroallyl aldehyde <=> cis-3-Chloro-2-propene-1-ol. cis-3-Chloro-2-propene-1-ol + NAD+ <=> cis-3-Chloroallyl aldehyde + NADH + H+ (R05234, EC 1.1.1.1). Catalysed by alcohol dehydrogenase: P9209_05610; S-(hydroxymethyl)glutathione dehydrogenase / alcohol dehydrogenase: P9209_07170, P9209_14715.
- Chloroacetic acid <=> Chloroacetaldehyde. Chloroacetaldehyde + NAD+ + H2O <=> Chloroacetic acid + NADH + H+ (R05286, EC 1.2.1.3). Catalysed by aldehyde dehydrogenase (NAD+): P9209_10875, P9209_12470, P9209_25170.
- Chloroacetic acid <=> Glycolate. Chloroacetic acid + H2O <=> Glycolate + Hydrochloric acid (R05287, EC 3.8.1.3). Catalysed by haloacetate dehalogenase: P9209_06015.
- cis-2-Chloro-4-carboxymethylenebut-2-en-1,4-olide <=> 2-Chloromaleylacetate. cis-2-Chloro-4-carboxymethylenebut-2-en-1,4-olide + H2O <=> 2-Chloromaleylacetate (R05511, EC 3.1.1.45). Catalysed by carboxymethylenebutenolidase: P9209_28540.
- Phenanthrene-3,4-diol <=> 2-Hydroxy-2H-benzo[h]chromene-2-carboxylate. Phenanthrene-3,4-diol + Oxygen <=> 2-Hydroxy-2H-benzo[h]chromene-2-carboxylate (R05650, EC 1.13.11.-). Catalysed by extradiol dioxygenase: P9209_29300.
- 4-Fluorocatechol <=> 3-Fluoro-cis,cis-muconate. 4-Fluorocatechol + Oxygen <=> 3-Fluoro-cis,cis-muconate (R08115, EC 1.13.11.1). Catalysed by catechol 1,2-dioxygenase: catA.
- 3-Fluoro-cis,cis-muconate <=> 4-Fluoromuconolactone (R08116, EC 5.5.1.1). Catalysed by muconate cycloisomerase: P9209_24895.
- 4-Fluoromuconolactone <=> 2-Maleylacetate. 4-Fluoromuconolactone + H2O <=> 2-Maleylacetate + Hydrofluoric acid (R08121, EC 3.1.1.45). Catalysed by carboxymethylenebutenolidase: P9209_28540.
- Linamarin <=> Acetone cyanohydrin. Linamarin + H2O <=> Acetone cyanohydrin + beta-D-Glucose (R10040, EC 3.2.1.21). Catalysed by beta-glucosidase: P9209_13985, P9209_27040.
- Biotin sulfoxide <=> Biotin. Biotin sulfoxide + NADPH + H+ <=> Biotin + NADP+ + H2O (R10127, EC 1.-.-.-). Catalysed by biotin/methionine sulfoxide reductase: P9209_20995.
- Nitroalkane <=> Nitrite. Nitroalkane + H2O + Oxygen <=> Aldehyde + Nitrite + Hydrogen peroxide (R10388, EC 1.7.3.1). Catalysed by nitroalkane oxidase: P9209_06210.
- Nitroalkane <=> Nitrite. Nitroalkane + H2O + Oxygen <=> Ketone + Nitrite + Hydrogen peroxide (R10389, EC 1.7.3.1). Catalysed by nitroalkane oxidase: P9209_06210.
- Propan-2-ol <=> Acetone. Propan-2-ol + NAD+ <=> Acetone + NADH + H+ (R10703, EC 1.1.1.-). Catalysed by NAD+-dependent secondary alcohol dehydrogenase Adh1: P9209_28400.
- (S)-2-Aminobutanoate <=> 2-Oxobutanoate. (S)-2-Aminobutanoate + 2-Oxoglutarate <=> 2-Oxobutanoate + L-Glutamate (R10991, EC 2.6.1.42). Catalysed by branched-chain amino acid aminotransferase: P9209_08435, P9209_15055.
- Daidzin <=> Daidzein. Daidzin + H2O <=> Daidzein + beta-D-Glucose (R13051, EC 3.2.1.21). Catalysed by beta-glucosidase: P9209_13985, P9209_27040.

## Other genes on the map
- P9209_02065: nuclear transport factor 2 family protein [K01822; EC 5.3.3.1]
- P9209_03375: nuclear transport factor 2 family protein [K01822; EC 5.3.3.1]
- P9209_03825: nuclear transport factor 2 family protein [K01822; EC 5.3.3.1]
- P9209_07985: nuclear transport factor 2 family protein [K01822; EC 5.3.3.1]
- P9209_28835: nuclear transport factor 2 family protein [K01822; EC 5.3.3.1]
- atpB (P9209_22890): F-type H+-transporting ATPase subunit a [K02108]
- atpD (P9209_22860): F0F1 ATP synthase subunit beta [K02112; EC 7.1.2.2, 7.2.2.1]
- P9209_18655: V-type ATP synthase subunit A [K02117; EC 7.1.2.2, 7.2.2.1]
- P9209_18675: ATP synthase subunit C [K02124]
- ctaD (P9209_08640): cytochrome c oxidase subunit I [K02274; EC 7.1.1.9]
- P9209_15160: heme-copper oxidase subunit III [K02276; EC 7.1.1.9]
- P9209_03195: FAD-dependent oxidoreductase [K03885; EC 1.6.5.9]
- P9209_03200: FAD-dependent oxidoreductase [K03885; EC 1.6.5.9]
- P9209_04760: D-alanyl-D-alanine carboxypeptidase [K07258; EC 3.4.16.4]
- P9209_11440: serine hydrolase [K07258; EC 3.4.16.4]
- P9209_07030: ketoacyl-ACP synthase III [K11608; EC 2.3.1.301]
- P9209_02100: galactan 5-O-arabinofuranosyltransferase [K13686; EC 2.4.2.46]
- P9209_15125: cytochrome c oxidase subunit 4 [K27109; EC 7.1.1.9]

The pathway described above: Metabolic pathways - Prescottella defluvii
KEGG pathway pdef01100

## Modules complete in this genome
- Cysteine biosynthesis, serine => cysteine (M00021)
- GABA (gamma-Aminobutyrate) shunt (M00027)
- beta-Oxidation, acyl-CoA synthesis (M00086)
- PRPP biosynthesis, ribose-5P => PRPP (M00005)
- Acylglycerol degradation (M00098)
- Trans-cinnamate degradation, trans-cinnamate => acetyl-CoA (M00545)
- Lipoic acid biosynthesis, plants and bacteria, octanoyl-ACP => dihydrolipoyl-E2/H (M00881)
- UDP-Galf biosynthesis, UDP-Glc => UDP-Galf (M01004)
